Lysine metabolism in Acinetobacter baumannii AB TG2018
Subsystem of AGORA2 Acinetobacter baumannii AB TG2018, a genome-scale metabolic model of Acinetobacter baumannii AB TG2018, version 2.01. It holds 11 reactions and 17 genes.

- L-Aspartate 4-semialdehyde + Pyruvate <=> 4-hydroxy-tetrahydrodipicolinate + H2O + H+ in the cytosol. 4-hydroxy-tetrahydrodipicolinate synthase, encoded by 1221274.3.1494.peg or 1221274.3.1899.peg or 1221274.3.3469.peg.
- 4-hydroxy-tetrahydrodipicolinate + H+ + NADH <=> H2O + NAD+ + 2,3,4,5-Tetrahydrodipicolinate in the cytosol. 4-hydroxy-tetrahydrodipicolinate reductase, encoded by 1221274.3.3445.peg.
- LL-2,6-Diaminoheptanedioate + 2-Oxoglutarate <=> L-glutamate + H2O + H+ + 2,3,4,5-Tetrahydrodipicolinate in the cytosol. L,L-diaminopimelate aminotransferase (EC 2.6.1.83), encoded by 1221274.3.3378.peg.
- 2-Oxoglutarate + N6-Acetyl-LL-2,6-diaminoheptanedioate <=> N Acetyl L 2 amino 6 oxopimelate + L-glutamate in the cytosol. Acetyl-L,L-diaminopimelate aminotransferase (EC 2.6.1.-), encoded by 1221274.3.1867.peg or 1221274.3.2015.peg or 1221274.3.611.peg.
- 2-Oxoglutarate + N-Succinyl-LL-2,6-diaminoheptanedioate <=> L-glutamate + N-Succinyl-2-L-amino-6-oxoheptanedioate in the cytosol. succinyldiaminopimelate transaminase (EC 2.6.1.17), encoded by 1221274.3.958_9.peg.
- H2O + Succinyl-CoA + 2,3,4,5-Tetrahydrodipicolinate => CoA + N-Succinyl-2-L-amino-6-oxoheptanedioate in the cytosol. tetrahydrodipicolinate succinylase (EC 2.3.1.117), encoded by 1221274.3.2032.peg.
- H2O + N6-Acetyl-LL-2,6-diaminoheptanedioate <=> LL-2,6-Diaminoheptanedioate + Acetate in the cytosol. N-acetyl-L,L-diaminopimelate deacetylase (EC 3.5.1.47), encoded by 1221274.3.1972_17.peg.
- LL-2,6-Diaminoheptanedioate <=> meso-2,6-Diaminoheptanedioate in the cytosol. diaminopimelate epimerase (EC 5.1.1.7), encoded by B771_RS0110360.
- meso-2,6-Diaminoheptanedioate + H+ => CO2 + L-lysine in the cytosol. diaminopimelate decarboxylase (EC 4.1.1.20), encoded by 1221274.3.1355_22.peg or 1221274.3.2171_21.peg or 1221274.3.3288_22.peg.
- L-lysine <=> (3S)-3,6-Diaminohexanoate in the cytosol. Lysine 2,3-aminomutase (EC 5.4.3.2), encoded by B771_RS0106295.
- H2O + N-Succinyl-LL-2,6-diaminoheptanedioate => LL-2,6-Diaminoheptanedioate + Succinate in the cytosol. succinyl-diaminopimelate desuccinylase (EC 3.5.1.18), encoded by 1221274.3.2142.peg.